One subsystem of The Consensus Genome-Scale Metabolic Model of Kluyveromyces marxianus (LabFisUFV/KmarxianusEthanol), a genome-scale metabolic model of Kluyveromyces marxianus: 64 reactions and 29 genes.

1. sn-Glycerol-3-phosphate:NAD+ 2-oxidoreductase, EC 1.1.1.8, 1.1.1.94
   dihydroxyacetone phosphate + H+ + NADH + 5.12154 prot_W0T4T5 -> glycerol 3-phosphate + NAD  (cytoplasm)
   Genes: GPD1

2. sn-Glycero-3-phosphoethanolamine glycerophosphohydrolase (reversible), EC 3.1.4.2, 3.1.4.46
   ethanolamine + glycerol 3-phosphate + H+ + 9.54418 prot_W0TCY9 -> H2O + sn-glycero-3-phosphoethanolamine  (cytoplasm)
   Genes: GDE1

3. sn-Glycero-3-phosphoethanolamine glycerophosphohydrolase, EC 3.1.4.2, 3.1.4.46
   H2O + sn-glycero-3-phosphoethanolamine + 9.8919 prot_W0TCY9 -> ethanolamine + glycerol 3-phosphate + H+  (cytoplasm)
   Genes: GDE1

4. ATP:ethanolamine O-phosphotransferase, EC 2.7.1.82
   ATP + ethanolamine + 11.7899 prot_W0TEA1 -> ADP + H+ + O-phosphoethanolamine  (cytoplasm)
   Genes: CKI1

5. CTP:ethanolamine-phosphate cytidylyltransferase, EC 2.7.7.14
   CTP + H+ + O-phosphoethanolamine + 21.3828 prot_W0TAK3 -> CDP-ethanolamine + diphosphate  (cytoplasm)
   Genes: ECT1

6. CDPethanolamine:1,2-diacylglycerol ethanolaminephosphotransferase, EC 2.7.8.1
   CDP-ethanolamine + 1,2-diacyl-sn-glycerol + 13.8911 prot_W0THG1 -> CMP + H+ + phosphatidylethanolamine  (cytoplasm)
   Genes: CPT1

7. Phosphatidylethanolamine phosphatidohydrolase, EC 3.1.4.4
   H2O + phosphatidylethanolamine + 10.5693 prot_W0TA07 -> ethanolamine + H+ + phosphatidate  (cytoplasm)
   Genes: SPO14

8. sn-Glycero-3-phosphoethanolamine glycerophosphohydrolase (reversible), EC 3.1.4.2, 3.1.4.46
   ethanolamine + glycerol 3-phosphate + H+ + 1.10608 prot_W0TCM6 -> H2O + sn-glycero-3-phosphoethanolamine  (cytoplasm)
   Genes: PGC1

9. sn-Glycero-3-phosphoethanolamine glycerophosphohydrolase, EC 3.1.4.2, 3.1.4.46
   H2O + sn-glycero-3-phosphoethanolamine + 1.06207 prot_W0TCM6 -> ethanolamine + glycerol 3-phosphate + H+  (cytoplasm)
   Genes: PGC1

10. CTP:phosphatidate cytidyltransferase, EC 2.7.7.41
   CTP + H+ + phosphatidate + 1.14789 prot_W0TFG2 -> diphosphate + CDP-diacylglycerol  (cytoplasm)
   Genes: CDS1

11. 1,2-diacyl-sn-glycerol[c]+CTP[c]<=>CDP[c]+phosphatidate[c] (reversible)
   CDP + H+ + phosphatidate + 8.1055 prot_W0T576 -> CTP + 1,2-diacyl-sn-glycerol  (cytoplasm)
   Genes: DGK1

12. CTP:choline-phosphate cytidylyltransferase, EC 2.7.7.15
   choline phosphate + CTP + 2 H+ + 121.903 prot_W0TF09 -> CDP-choline + diphosphate  (cytoplasm)
   Genes: PCT1

13. CDP-choline:1,2-diacyl-sn-glycerol cholinephosphotransferase, EC 2.7.8.2
   CDP-choline + 1,2-diacyl-sn-glycerol + 17.9184 prot_W0THG1 -> CMP + H+ + phosphatidylcholine  (cytoplasm)
   Genes: CPT1

14. Phosphatidylcholine 2-acylhydrolase (reversible), EC 3.1.1.4
   H2O + phosphatidylcholine + 4.04136 prot_W0T7F0 -> fatty acid + 1-acylglycerophosphocholine  (cytoplasm)
   Genes: TGL4

15. Phosphatidylcholine 2-acylhydrolase, EC 3.1.1.4
   fatty acid + 1-acylglycerophosphocholine + 4.04136 prot_W0T7F0 -> H2O + phosphatidylcholine  (cytoplasm)
   Genes: TGL4

16. Phosphatidylcholine phosphatidohydrolase, EC 3.1.4.4
   H2O + phosphatidylcholine + 8.77787 prot_W0TA07 -> choline + 2 H+ + phosphatidate  (cytoplasm)
   Genes: SPO14

17. ATP:choline phosphotransferase, EC 2.7.1.32
   ATP + choline + 13.7486 prot_W0TEA1 -> ADP + choline phosphate + H+  (cytoplasm)
   Genes: CKI1

18. Acyl-CoA:1-acyl-sn-glycero-3-phosphocholine O-acyltransferase, EC 2.3.1.23
   acyl-CoA + 1-acylglycerophosphocholine + 3.36155 prot_W0TAY5 -> CoA + phosphatidylcholine  (cytoplasm)
   Genes: ALE1

19. Acyl-CoA:1-acyl-sn-glycero-3-phosphocholine O-acyltransferase, EC 2.3.1.23
   acyl-CoA + 1-acylglycerophosphocholine + 2.14511 prot_W0TJ01 -> CoA + phosphatidylcholine  (cytoplasm)
   Genes: TAZ1

20. 1-Acyl-sn-glycero-3-phosphocholine acylhydrolase, EC 3.1.1.5
   H2O + 1-acylglycerophosphocholine + 7.73325 prot_W0TDF9 -> fatty acid + sn-glycero-3-phosphocholine  (cytoplasm)
   Genes: NTE1

21. sn-Glycero-3-phosphocholine glycerophosphohydrolase, EC 3.1.4.2, 3.1.4.46
   H2O + sn-glycero-3-phosphocholine + 14.3024 prot_W0TCY9 -> choline + glycerol 3-phosphate + 2 H+  (cytoplasm)
   Genes: GDE1

22. sn-Glycero-3-phosphocholine glycerophosphohydrolase, EC 3.1.4.2, 3.1.4.46
   H2O + sn-glycero-3-phosphocholine + 1.52829 prot_W0TCM6 -> choline + glycerol 3-phosphate + 2 H+  (cytoplasm)
   Genes: PGC1

23. 1-Acyl-sn-glycero-3-phosphocholine acylhydrolase, EC 3.1.1.5
   H2O + 1-acylglycerophosphocholine + 3.30148 prot_W0T2S9 -> fatty acid + sn-glycero-3-phosphocholine  (cytoplasm)
   Genes: PLB

24. 1-Acyl-sn-glycero-3-phosphocholine acylhydrolase, EC 3.1.1.5
   H2O + 1-acylglycerophosphocholine + 3.66245 prot_W0T759 -> fatty acid + sn-glycero-3-phosphocholine  (cytoplasm)
   Genes: SPO1

25. 1,2-diacyl-sn-glycerol[c]+CTP[c]<=>CDP[c]+phosphatidate[c]
   CTP + 1,2-diacyl-sn-glycerol + 7.52993 prot_W0T576 -> CDP + H+ + phosphatidate  (cytoplasm)
   Genes: DGK1

26. S-adenosyl-L-methionine:1,2-diacyl-sn-glycerol 3-amino-3-carboxypropyltransferase
   S-adenosyl-L-methionine + 1,2-diacyl-sn-glycerol + 16.6141 prot_W0TA59 -> 5-S-methyl-5-thioadenosine + 2 H+ + diacylglycerylhomoserine  (cytoplasm)
   Genes: KLMA_40266

27. S-adenosylmethionine:diacylglycerylhomoserine N-methyltransferase (diacylglyceryl-N,N,N-trimethylhomoserine-forming)
   3 S-adenosyl-L-methionine + diacylglycerylhomoserine + 16.6141 prot_W0TA59 -> 3 H+ + 3 S-adenosyl-L-homocysteine + diacylglyceryl-N,N,N-trimethylhomoserine  (cytoplasm)
   Genes: KLMA_40266

28. S-Adenosyl-L-methionine:phosphatidylethanolamine N-methyltransferase, EC 2.1.1.17
   phosphatidylethanolamine + S-adenosyl-L-methionine + 2.47687 prot_W0T913 -> 2 H+ + S-adenosyl-L-homocysteine + phosphatidyl-N-methylethanolamine  (cytoplasm)
   Genes: CHO2

29. S-Adenosyl-L-methionine:phosphatidyl-N-methylethanolamine N-methyltransferase, EC 2.1.1.71
   S-adenosyl-L-methionine + phosphatidyl-N-methylethanolamine + 0.226936 prot_W0T7G3 -> S-adenosyl-L-homocysteine + phosphatidyl-N-dimethylethanolamine  (cytoplasm)
   Genes: OPI3

30. S-Adenosyl-L-methionine:phosphatidyl-N-dimethylethanolamine N-methyltransferase, EC 2.1.1.71
   S-adenosyl-L-methionine + phosphatidyl-N-dimethylethanolamine + 0.226936 prot_W0T7G3 -> phosphatidylcholine + S-adenosyl-L-homocysteine  (cytoplasm)
   Genes: OPI3

31. S-Adenosyl-L-methionine:phosphatidylethanolamine N-methyltransferase, EC 2.1.1.17
   phosphatidylethanolamine + S-adenosyl-L-methionine + 0.0862185 prot_W0T7G3 -> 2 H+ + S-adenosyl-L-homocysteine + phosphatidyl-N-methylethanolamine  (cytoplasm)
   Genes: OPI3

32. Acyl-CoA:1-acyl-sn-glycero-3-phosphoethanolamine O-acyltransferase, EC 2.3.1.23
   CoA + phosphatidylethanolamine + 4.30353 prot_W0TAY5 -> acyl-CoA + 1-acyl-sn-glycero-3-phosphoethanolamine  (cytoplasm)
   Genes: ALE1

33. Acyl-CoA:glycerone-phosphate O-acyltransferase, EC 2.3.1.42
   dihydroxyacetone phosphate + acyl-CoA + 4.19495 prot_W0T7E0 -> CoA + acylglycerone phosphate  (cytoplasm)
   Genes: GPT2

34. acylglycerone phosphate[c]+H+[c]+NADPH[c]=>1-acyl-sn-glycerol 3-phosphate[c]+NADP(+)[c], EC 1.1.1.101
   H+ + NADPH + acylglycerone phosphate + 2.14912 prot_W0TFL8 -> NADP(+) + 1-acyl-sn-glycerol 3-phosphate  (cytoplasm)
   Genes: AYR1

35. Acyl-CoA:glycerone-phosphate O-acyltransferase, EC 2.3.1.42
   dihydroxyacetone phosphate + acyl-CoA + 1.15812 prot_W0T7L9 -> CoA + acylglycerone phosphate  (cytoplasm)
   Genes: SCT1

36. acyl-CoA:1-acyl-sn-glycero-3-phosphoinositol O-acyltransferase, EC 2.3.1.-
   acyl-CoA + 1-acylglycerophosphoinositol + 3.36155 prot_W0TAY5 -> 1-phosphatidyl-1D-myo-inositol + CoA  (cytoplasm)
   Genes: ALE1

37. acyl-CoA:1-acyl-sn-glycero-3-phosphoinositol O-acyltransferase (reversible), EC 2.3.1.-
   1-phosphatidyl-1D-myo-inositol + CoA + 4.30353 prot_W0TAY5 -> acyl-CoA + 1-acylglycerophosphoinositol  (cytoplasm)
   Genes: ALE1

38. acyl-CoA:1-acyl-sn-glycero-3-phosphoinositol O-acyltransferase, EC 2.3.1.-
   acyl-CoA + 1-acylglycerophosphoinositol + 2.14511 prot_W0TJ01 -> 1-phosphatidyl-1D-myo-inositol + CoA  (cytoplasm)
   Genes: TAZ1

39. acyl-CoA:1-acyl-sn-glycero-3-phosphoinositol O-acyltransferase (reversible), EC 2.3.1.-
   1-phosphatidyl-1D-myo-inositol + CoA + 3.93409 prot_W0TJ01 -> acyl-CoA + 1-acylglycerophosphoinositol  (cytoplasm)
   Genes: TAZ1

40. acyl-CoA[c]+monolysocardiolipin[c]<=>cardiolipin[c]+coenzyme A[c], EC 2.3.1.-
   acyl-CoA + monolysocardiolipin + 3.36155 prot_W0TAY5 -> CoA + cardiolipin  (cytoplasm)
   Genes: ALE1

41. acyl-CoA[c]+monolysocardiolipin[c]<=>cardiolipin[c]+coenzyme A[c] (reversible), EC 2.3.1.-
   CoA + cardiolipin + 4.30353 prot_W0TAY5 -> acyl-CoA + monolysocardiolipin  (cytoplasm)
   Genes: ALE1

42. acyl-CoA[c]+monolysocardiolipin[c]<=>cardiolipin[c]+coenzyme A[c], EC 2.3.1.-
   acyl-CoA + monolysocardiolipin + 2.14511 prot_W0TJ01 -> CoA + cardiolipin  (cytoplasm)
   Genes: TAZ1

43. acyl-CoA[c]+monolysocardiolipin[c]<=>cardiolipin[c]+coenzyme A[c] (reversible), EC 2.3.1.-
   CoA + cardiolipin + 3.93409 prot_W0TJ01 -> acyl-CoA + monolysocardiolipin  (cytoplasm)
   Genes: TAZ1

44. 1-Acyl-sn-glycero-3-phosphoethanolamine aldehydohydrolase, EC 3.1.1.5
   H2O + 1-acyl-sn-glycero-3-phosphoethanolamine + 7.73325 prot_W0TDF9 -> fatty acid + sn-glycero-3-phosphoethanolamine  (cytoplasm)
   Genes: NTE1

45. 1-Acyl-sn-glycero-3-phosphoethanolamine aldehydohydrolase, EC 3.1.1.5
   H2O + 1-acyl-sn-glycero-3-phosphoethanolamine + 3.30148 prot_W0T2S9 -> fatty acid + sn-glycero-3-phosphoethanolamine  (cytoplasm)
   Genes: PLB

46. 1-Acyl-sn-glycero-3-phosphoethanolamine aldehydohydrolase, EC 3.1.1.5
   H2O + 1-acyl-sn-glycero-3-phosphoethanolamine + 3.66245 prot_W0T759 -> fatty acid + sn-glycero-3-phosphoethanolamine  (cytoplasm)
   Genes: SPO1

47. Acyl-CoA:1-acyl-sn-glycero-3-phosphoethanolamine O-acyltransferase, EC 2.3.1.23
   CoA + phosphatidylethanolamine + 3.93409 prot_W0TJ01 -> acyl-CoA + 1-acyl-sn-glycero-3-phosphoethanolamine  (cytoplasm)
   Genes: TAZ1

48. sn-Glycerol-3-phosphate:(acceptor) 2-oxidoreductase, EC 1.1.5.3
   dihydroxyacetone phosphate + FADH2 + 11.0947 prot_W0T8R1 -> FAD + glycerol 3-phosphate + H+  (cytoplasm)
   Genes: GUT2

49. CTP:phosphatidate cytidyltransferase, EC 2.7.7.41
   CTP [mitochondrion] + H+ [mitochondrion] + phosphatidate [mitochondrion] + 1.14789 prot_W0TFG2 [cytoplasm] -> diphosphate [mitochondrion] + CDP-diacylglycerol [mitochondrion]
   Genes: CDS1

50. CDP-diacylglycerol:sn-glycerol-3-phosphate 3-phosphatidyltransferase, EC 2.7.8.5
   glycerol 3-phosphate [mitochondrion] + CDP-diacylglycerol [mitochondrion] + 1.57123 prot_W0T5G3 [cytoplasm] -> CMP [mitochondrion] + H+ [mitochondrion] + phosphatidylglycerophosphate [mitochondrion]
   Genes: PGS1

51. Phosphatidylglycerophosphate phosphohydrolase, EC 3.1.3.27
   H2O [mitochondrion] + phosphatidylglycerophosphate [mitochondrion] + 0.992669 prot_W0TCN2 [cytoplasm] -> phosphate [mitochondrion] + phosphatidylglycerol [mitochondrion]
   Genes: GEP4

52. 2 phosphatidylglycerol[m]<=>cardiolipin[m]+glycerol[m], EC 2.7.8.-
   2 phosphatidylglycerol [mitochondrion] + 1.52022 prot_W0TG99 [cytoplasm] -> glycerol [mitochondrion] + cardiolipin [mitochondrion]
   Genes: CRD1

53. 2 phosphatidylglycerol[m]<=>cardiolipin[m]+glycerol[m] (reversible), EC 2.7.8.-
   glycerol [mitochondrion] + cardiolipin [mitochondrion] + 2.67903 prot_W0TG99 [cytoplasm] -> 2 phosphatidylglycerol [mitochondrion]
   Genes: CRD1

54. cardiolipin acylhydrolase, EC 3.1.1.-
   H2O [mitochondrion] + cardiolipin [mitochondrion] + 2.3026 prot_W0TBC3 [cytoplasm] -> fatty acid [mitochondrion] + monolysocardiolipin [mitochondrion]
   Genes: CLD1

55. cardiolipin acylhydrolase (reversible), EC 3.1.1.-
   fatty acid [mitochondrion] + monolysocardiolipin [mitochondrion] + 2.3026 prot_W0TBC3 [cytoplasm] -> H2O [mitochondrion] + cardiolipin [mitochondrion]
   Genes: CLD1

56. Phsophatidyl-L-serine carboxy-lyase, EC 4.1.1.65
   phosphatidyl-L-serine + 2.73875 prot_W0TAT2 -> CO2 + phosphatidylethanolamine  (cytoplasm)
   Genes: PSD1

57. Phsophatidyl-L-serine carboxy-lyase, EC 4.1.1.65
   phosphatidyl-L-serine + 4.89215 prot_W0TBL5 -> CO2 + phosphatidylethanolamine  (cytoplasm)
   Genes: PSD2

58. Phsophatidyl-L-serine carboxy-lyase, EC 4.1.1.65
   phosphatidyl-L-serine [mitochondrion] + 2.73875 prot_W0TAT2 [cytoplasm] -> CO2 [mitochondrion] + phosphatidylethanolamine [mitochondrion]
   Genes: PSD1

59. Phsophatidyl-L-serine carboxy-lyase, EC 4.1.1.65
   phosphatidyl-L-serine [mitochondrion] + 4.89215 prot_W0TBL5 [cytoplasm] -> CO2 [mitochondrion] + phosphatidylethanolamine [mitochondrion]
   Genes: PSD2

60. L-2-Lysophosphatidylethanolamine aldehydohydrolase, EC 3.1.1.5
   H2O + 2-acyl-sn-glycero-3-phosphoethanolamine + 7.73325 prot_W0TDF9 -> fatty acid + sn-glycero-3-phosphoethanolamine  (cytoplasm)
   Genes: NTE1

61. L-2-Lysophosphatidylethanolamine aldehydohydrolase, EC 3.1.1.5
   H2O + 2-acyl-sn-glycero-3-phosphoethanolamine + 3.30148 prot_W0T2S9 -> fatty acid + sn-glycero-3-phosphoethanolamine  (cytoplasm)
   Genes: PLB

62. L-2-Lysophosphatidylethanolamine aldehydohydrolase, EC 3.1.1.5
   H2O + 2-acyl-sn-glycero-3-phosphoethanolamine + 3.66245 prot_W0T759 -> fatty acid + sn-glycero-3-phosphoethanolamine  (cytoplasm)
   Genes: SPO1

63. Phosphatidylcholine 2-acylhydrolase, EC 3.1.1.4
   fatty acid [endoplasmic Reticulum] + 1-acylglycerophosphocholine [endoplasmic Reticulum] + 4.04136 prot_W0T7F0 [cytoplasm] -> H2O [endoplasmic Reticulum] + phosphatidylcholine [endoplasmic Reticulum]
   Genes: TGL4

64. Phosphatidylcholine 2-acylhydrolase (reversible), EC 3.1.1.4
   H2O [endoplasmic Reticulum] + phosphatidylcholine [endoplasmic Reticulum] + 4.04136 prot_W0T7F0 [cytoplasm] -> fatty acid [endoplasmic Reticulum] + 1-acylglycerophosphocholine [endoplasmic Reticulum]
   Genes: TGL4

Subsystem: Glycerophospholipid metabolism